Glyoxylate and dicarboxylate metabolism in Yersinia enterocolitica subsp. palearctica serotype O:3 (strain DSM 13030 / CIP 106945 / Y11)
Subsystem of Path2Models BMID000000142626, a genome-scale metabolic model of Yersinia enterocolitica subsp. palearctica serotype O:3 (strain DSM 13030 / CIP 106945 / Y11). It holds 25 reactions and 30 genes.
The model assigns no subsystems; reactions are grouped by the KEGG pathway of their KEGG reaction, so a group may be only a fragment of its pathway. Arrows are two-way because the pipeline did not curate directions.

- H2O + cis-aconitate(3-) <=> isocitrate(3-) in the intracellular. isocitrate hydro-lyase (cis-aconitate-forming) (EC 4.2.1.3), encoded by acnA or acnB.
- isocitrate(3-) <=> succinate(2-) + glyoxylate in the intracellular. isocitrate glyoxylate-lyase (succinate-forming) (EC 4.1.3.1), encoded by aceA.
- H2O + acetyl-CoA(4-) + glyoxylate <=> H(+) + CoA + (S)-malate in the intracellular. acetyl-CoA:glyoxylate C-acetyltransferase (thioester-hydrolysing, carboxymethyl-forming) (EC 2.3.3.9, 4.1.3.2), encoded by aceB.
- H(+) + NADH(2-) + oxaloacetate <=> NAD(+) + (S)-malate in the intracellular. (S)-malate:NAD+ oxidoreductase (EC 1.1.1.299, 1.1.1.37, 1.1.1.38), encoded by mdh.
- H(+) + NADH(2-) + 3-hydroxypyruvate <=> D-glycerate + NAD(+) in the intracellular. D-Glycerate:NAD+ 2-oxidoreductase (EC 1.1.1.26, 1.1.1.29, 1.1.1.79, 1.1.1.81), encoded by Y11_02361 or Y11_02371 or ghrA.
- H(+) + 3-phospho-D-glycerate + ADP <=> D-glycerate + ATP in the intracellular. ATP:(R)-glycerate 3-phosphotransferase (EC 2.7.1.31), encoded by Y11_RS17010.
- H(+) + 3-hydroxypyruvate + NADPH <=> D-glycerate + NADP(+) in the intracellular. D-Glycerate:NADP+ 2-oxidoreductase (EC 1.1.1.79, 1.1.1.81, 1.1.1.92), encoded by Y11_02361 or Y11_02371 or ghrA.
- H(+) + NADPH + glyoxylate <=> glycolate + NADP(+) in the intracellular. glycolate:NADP+ oxidoreductase (EC 1.1.1.26, 1.1.1.79), encoded by ghrA.
- H2O + 2-phosphonatoglycolate(3-) <=> glycolate + phosphate in the intracellular. 2-Phosphoglycolate phosphohydrolase (EC 3.1.3.18), encoded by Y11_RS15275.
- hydrogen peroxide + glyoxylate <=> glycolate + dioxygen in the intracellular. Glycolate:oxygen 2-oxidoreductase (EC 1.1.3.-, 1.1.3.15), encoded by ghrA.
- H(+) + NADH(2-) + glyoxylate <=> glycolate + NAD(+) in the intracellular. Glycolate:NAD+ oxidoreductase (EC 1.1.1.26, 1.1.1.29, 1.1.1.79), encoded by ghrA.
- AH2 + glyoxylate <=> glycolate + an oxidized electron acceptor in the intracellular. glycolate:acceptor 2-oxidoreductase (EC 1.1.99.14), encoded by ghrA.
- formate + NAD(+) <=> NADH(2-) + CO(2) in the intracellular. Formate:NAD+ oxidoreductase (EC 1.2.1.2), encoded by fdhF or fdnG or fdxH or fdoI.
- glycine + (6S)-5,6,7,8-tetrahydrofolate + NAD(+) <=> NADH(2-) + CO(2) + NH4(+) + (6R)-5,10-methylenetetrahydrofolate in the intracellular. glycine synthase (EC 1.4.4.2, 1.8.1.4, 2.1.2.10), encoded by gcvH or gcvT.
- (6R)-5,10-methylenetetrahydrofolate + H2O + glycine <=> L-serine + (6S)-5,6,7,8-tetrahydrofolate in the intracellular. 5,10-Methylenetetrahydrofolate:glycine hydroxymethyltransferase (EC 2.1.2.1), encoded by glyA or gcvT.
- L-serine + glyoxylate <=> glycine + 3-hydroxypyruvate in the intracellular. L-Serine:glyoxylate aminotransferase (EC 2.6.1.45), encoded by glyA.
- 3-hydroxypyruvate <=> 2-hydroxy-3-oxopropanoate in the intracellular. hydroxypyruvate aldose-ketose-isomerase (EC 5.3.1.22), encoded by otnI.
- H2O + 10-formyltetrahydrofolate(2-) <=> H(+) + formate + (6S)-5,6,7,8-tetrahydrofolate in the intracellular. 10-Formyltetrahydrofolate amidohydrolase (EC 3.5.1.10), encoded by purU.
- H(+) + L-glutamine zwitterion + ADP + phosphate <=> NH4(+) + ATP + L-glutamate in the intracellular. L-Glutamate:ammonia ligase (ADP-forming) (EC 6.3.1.2), encoded by glnA or glsA or glsB or glsA.
- 2 H2O + dioxygen <=> 2 hydrogen peroxide in the intracellular. hydrogen-peroxide:hydrogen-peroxide oxidoreductase (EC 1.11.1.21, 1.11.1.6), encoded by katA.
- 2 H(+) + 3-phospho-D-glycerate + 2-phosphonatoglycolate(3-) <=> D-ribulose 1,5-bisphosphate(4-) + dioxygen in the intracellular. D-Ribulose 1,5-bisphosphate oxygenase (EC 4.1.1.-, 4.1.1.39), encoded by Y11_RS16335.
- pyruvate + glyoxylate <=> 4-hydroxy-2-oxoglutarate(2-) in the intracellular. 4-hydroxy-2-oxoglutarate glyoxylate-lyase (pyruvate-forming) (EC 4.1.1.3, 4.1.2.14, 4.1.3.16), encoded by Y11_RS05410.
- H2O + cis-aconitate(3-) <=> citrate in the intracellular. citrate hydro-lyase (cis-aconitate-forming) (EC 4.2.1.3, 4.2.1.4), encoded by acnA or acnB.
- H2O + acetyl-CoA(4-) + oxaloacetate <=> H(+) + CoA + citrate in the intracellular. acetyl-CoA:oxaloacetate C-acetyltransferase (thioester-hydrolysing) (EC 2.3.3.1, 2.3.3.3, 4.1.3.7), encoded by Y11_RS08755 or citF or Y11_RS07180 or citD.
- succinyl-CoA(5-) <=> (R)-methylmalonyl-CoA(5-) in the intracellular. (R)-Methylmalonyl-CoA CoA-carbonylmutase (EC 5.4.99.2), encoded by scpA.